# 2-Acyl-sn-glycero-3-phosphoglycerol (N-C18:1) metabolism (SMP0702819)

Organism: Acidiphilium cryptum JF-5
Category: Metabolite Pathway / Metabolic
Propagated by homology from SMP0653543

## Summary
The metabolism of 1-Acyl-sn-glycero-3-phosphoethanolamine compounds represents a tightly coordinated sequence of biosynthetic and degradative processes that connect lipid metabolism with central carbon pathways such as glycolysis. The pathway typically begins with the formation of glycerol 3-phosphate, generated through the NADPH-dependent reduction of dihydroxyacetone phosphate (DHAP) by glycerol-3-phosphate dehydrogenase, linking the lipid pathway to glycolytic intermediates. This glycerol 3-phosphate then serves as a foundational scaffold for phospholipid biosynthesis. In the first acylation step, glycerol-3-phosphate acyltransferase transfers an acyl group from a corresponding acyl-CoA (such as lauroyl-, myristoyl-, or palmitoyl-CoA) to the sn-1 position, producing a lysophosphatidic acid (LysoPA) species. A second acyl chain, typically unsaturated, is added at the sn-2 position by 1-acylglycerol-3-phosphate O-acyltransferase, forming a fully acylated phosphatidic acid (PA). This PA is then activated by CDP-diglyceride synthetase using cytidine triphosphate (CTP) to yield CDP-diacylglycerol (CDP-DG), a key intermediate in the biosynthesis of phospholipids. Through the action of phosphatidylserine synthase, L-serine is incorporated to form phosphatidylserine (PS), which is subsequently decarboxylated by phosphatidylserine decarboxylase to produce phosphatidylethanolamine (PE). This PE can then undergo N-acylation of its ethanolamine headgroup, catalyzed by phospholipase A1, which transfers an additional acyl group (often saturated) from an acyl-CoA to form 1-Acyl-sn-glycero-3-phosphoethanolamine (N-acyl-PE). At this point, the N-acyl-PE molecule may function as a membrane-associated signaling or structural lipid. However, it can also be routed back into central metabolism. Glycerophosphoryl diester phosphodiesterase hydrolyzes the compound to yield 1-acyl-sn-glycerol 3-phosphate, ethanolamine, and a proton. The liberated ethanolamine is further catabolized by ethanolamine ammonia-lyase, which converts it into acetaldehyde and ammonia. Acetaldehyde is then oxidized by acetaldehyde dehydrogenase in the presence of NAD⁺ and Coenzyme A to form acetyl-CoA, a core metabolic intermediate that feeds directly into the TCA cycle or glycolysis via the acetyl-CoA.